m9-EX_glc_e:7.44Context_Model (extrevaro/e-merlin): Anaplerotic Reactions
Organism: Pseudomonas putida KT2440
5 reactions and 7 genes.
The model file names no subsystems; reactions are grouped by the subsystem or pathway that their identifiers have in BiGG, VMH, KEGG or MetaCyc, so a group may be only a fragment of its pathway.

1. Isocitrate lyase, EC 4.1.3.1
   Isocitrate => Glyoxylate + Succinate  (cytosol)
   Genes: PP_4116

2. Malate synthase, EC 2.3.3.9
   Acetyl-CoA + Glyoxylate + H2O => Coenzyme A + H+ + L-Malate  (cytosol)
   Genes: PP_0356

3. Malic enzyme (NADP), EC 1.1.1.40
   L-Malate + Nicotinamide adenine dinucleotide phosphate => CO2 + Nicotinamide adenine dinucleotide phosphate - reduced + Pyruvate  (cytosol)
   Genes: PP_5085

4. Inorganic diphosphatase, EC 3.6.1.1
   H2O + Diphosphate => H+ + 2 Phosphate  (cytosol)
   Genes: PP_0538 or PP_1620 or PP_5216

5. Phosphoenolpyruvate carboxylase, EC 4.1.1.31
   CO2 + H2O + Phosphoenolpyruvate => H+ + Oxaloacetate + Phosphate  (cytosol)
   Genes: PP_1505

Genes: PP_4116, PP_0356, PP_5085, PP_0538, PP_1620, PP_5216, PP_1505